Cardiolipin Biosynthesis CL(i-13:0/i-13:0/i-19:0/24:0) (SMP0496625)

Organism: Mus musculus
Category: Metabolite Pathway / Metabolic

Description:
Cardiolipin (CL) is an important component of the inner mitochondrial membrane where it constitutes about 20% of the total lipid composition. It is essential for the optimal function of numerous enzymes that are involved in mitochondrial energy metabolism (Wikipedia). Cardiolipin biosynthesis occurs mainly in the mitochondria, but there also exists an alternative synthesis route for CDP-diacylglycerol that takes place in the endoplasmic reticulum. This second route may supplement this pathway. All membrane-localized enzymes are coloured dark green in the image. First, dihydroxyacetone phosphate (or glycerone phosphate) from glycolysis is used by the cytosolic enzyme glycerol-3-phosphate dehydrogenase [NAD(+)] to synthesize sn-glycerol 3-phosphate. Second, the mitochondrial outer membrane enzyme glycerol-3-phosphate acyltransferase esterifies an acyl-group to the sn-1 position of sn-glycerol 3-phosphate to form 1-acyl-sn-glycerol 3-phosphate (lysophosphatidic acid or LPA). Third, the enzyme 1-acyl-sn-glycerol-3-phosphate acyltransferase converts LPA into phosphatidic acid (PA or 1,2-diacyl-sn-glycerol 3-phosphate) by esterifying an acyl-group to the sn-2 position of the glycerol backbone. PA is then transferred to the inner mitochondrial membrane to continue cardiolipin synthesis. Fourth, magnesium-dependent phosphatidate cytidylyltransferase catalyzes the conversion of PA into CDP-diacylglycerol. Fifth, CDP-diacylglycerol--glycerol-3-phosphate 3-phosphatidyltransferase synthesizes phosphatidylglycerophosphate (PGP). Sixth, phosphatidylglycerophosphatase and protein-tyrosine phosphatase dephosphorylates PGP to form phosphatidylglycerol (PG). Last, cardiolipin synthase catalyzes the synthesis of cardiolipin by transferring a phosphatidyl group from a second CDP-diacylglycerol to PG. It requires a divalent metal cation cofactor.

Reactions among these elements:
1. Dihydroxyacetone phosphate + NADH => Glycerol 3-phosphate + NAD; enzyme: Glycerol-3-phosphate dehydrogenase [NAD(+)], cytoplasmic (Gpd1)
2. Isotridecanoyl-CoA + Glycerol 3-phosphate => Coenzyme A + LysoPA(i-13:0/0:0); enzyme: Glycerol-3-phosphate acyltransferase
3. LysoPA(i-13:0/0:0) + Isotridecanoyl-CoA => PA(i-13:0/i-13:0) + Coenzyme A; enzyme: 1-Acyl-sn-glycerol-3-phosphate acyltransferase epsilon
4. Cytidine triphosphate + PA(i-13:0/i-13:0) => Pyrophosphate + CDP-DG(i-13:0/i-13:0); enzyme: Phosphatidate cytidylyltransferase 2
5. CDP-DG(i-13:0/i-13:0) + Glycerol 3-phosphate => PGP(i-13:0/i-13:0) + Cytidine monophosphate; enzyme: CDP-diacylglycerol--glycerol-3-phosphate 3-phosphatidyltransferase, mitochondrial

Proteins:
Glycerol-3-phosphate dehydrogenase [NAD(+)], cytoplasmic (Gpd1, P13707); Glycerol-3-phosphate dehydrogenase [NAD(+)], cytoplasmic (Gpd1, Q5DTS5); 1-Acyl-sn-glycerol-3-phosphate acyltransferase epsilon (Agpat5, Q9D1E8); 1-acyl-sn-glycerol-3-phosphate acyltransferase epsilon (Agpat5, Q8CGN6); Phosphatidate cytidylyltransferase 2 (Cds2, Q99L43); Phosphatidate cytidylyltransferase 2 (Cds2, Q6NSU1); CDP-diacylglycerol--glycerol-3-phosphate 3-phosphatidyltransferase, mitochondrial (Pgs1, Q8BHF7); CDP-diacylglycerol--glycerol-3-phosphate 3-phosphatidyltransferase, mitochondrial (Pgs1, Q8R4R7); Phosphatidylglycerophosphatase and protein-tyrosine phosphatase 1 (Ptpmt1, Q66GT5); Phosphatidylglycerophosphatase and protein-tyrosine phosphatase 1 (Ptpmt1, Q9D622); Glycerol-3-phosphate acyltransferase; Cardiolipin synthase

Genes in the diagram:
Gpam, Crls1

Metabolites:
CDP-DG(i-13:0/i-13:0); Coenzyme A; Cytidine monophosphate; Cytidine triphosphate; Dihydroxyacetone phosphate; Glycerol 3-phosphate; Hydrogen Ion; Isotridecanoyl-CoA; LysoPA(i-13:0/0:0); NAD; NADH; PA(i-13:0/i-13:0); PG(16:0/16:0); PGP(i-13:0/i-13:0); Phosphate; Pyrophosphate; Water

References:
PMID 3027100, PMID 3755721, PMID 3015943, PMID 1721057, PMID 16682971, PMID 16141072